One subsystem of NP_bin_15_pep (JianfengLiu1/Biohydrogen_GEMs_iMeta), a genome-scale metabolic model of an organism or community that the file does not name: 56 reactions and 42 genes.
The model file names no subsystems; reactions are grouped by the subsystem or pathway that their identifiers have in BiGG, VMH, KEGG or MetaCyc, so a group may be only a fragment of its pathway.

1. 1,3-propanediol dehydrogenase
   3-Hydroxypropanal + H+ + NADPH ⇌ 1,3-Propanediol + NADP+  (cytosol)
   Genes: NP_bin_15_GM001434

2. Alcohol dehydrogenase (methanol), EC 1.1.1.244
   Methanol + NAD+ ⇌ Formaldehyde + H+ + NADH  (cytosol)
   Genes: NP_bin_15_GM000812

3. Alcohol dehydrogenase (glycerol), EC 1.1.1.21, 1.1.1.72
   D-Glyceraldehyde + H+ + NADH ⇌ Glycerol + NAD+  (cytosol)
   Genes: NP_bin_15_GM001066

4. Glycerol kinase, EC 2.7.1.30
   ATP + Glycerol → ADP + Glycerol 3-phosphate + H+  (cytosol)
   Genes: NP_bin_15_GM001245

5. Glycerol-3-phosphatase, EC 3.1.3.2, 3.1.3.21
   Glycerol 3-phosphate + H2O → Glycerol + Phosphate  (cytosol)
   Genes: NP_bin_15_GM000445

6. N-acetylmannosamine 6-phosphate epimerase, EC 5.1.3.9
   N-Acetyl-D-mannosamine 6-phosphate ⇌ N-Acetyl-D-glucosamine 6-phosphate  (cytosol)

7. N-acetylglucosamine-6-phosphate deacetylase, EC 3.5.1.25
   N-Acetyl-D-glucosamine 6-phosphate + H2O → Acetate + D-Glucosamine 6-phosphate  (cytosol)
   Genes: NP_bin_15_GM001787

8. Glucosamine-6-phosphate deaminase, EC 3.5.99.6
   D-Glucosamine 6-phosphate + H2O → D-Fructose 6-phosphate + Ammonium  (cytosol)
   Genes: NP_bin_15_GM001653

9. D-fructose 6-phosphate phosphatase
   D-Fructose 6-phosphate + H2O → D-Fructose + Phosphate  (cytosol)
   Genes: NP_bin_15_GM000445

10. Xylose isomerase, EC 5.3.1.5
   D-Glucose ⇌ D-Fructose  (cytosol)
   Genes: NP_bin_15_GM000869

11. L-arabinose isomerase, EC 5.3.1.4, 5.3.1.5
   L-Arabinose ⇌ L-Ribulose  (cytosol)
   Genes: NP_bin_15_GM000667

12. L-ribulokinase (L-ribulose), EC 2.7.1.16
   ATP + L-Ribulose → ADP + H+ + L-Ribulose 5-phosphate  (cytosol)
   Genes: NP_bin_15_GM000668

13. L-ribulose-phosphate 4-epimerase, EC 5.1.3.4
   L-Ribulose 5-phosphate ⇌ D-Xylulose 5-phosphate  (cytosol)
   Genes: NP_bin_15_GM000666

14. 3,5-cyclic-nucleotide phosphodiesterase
   Cyclic diguanosine monophosphate + H2O → 5-Phosphoguanylyl(3->5)guanosine + H+  (cytosol)
   Genes: NP_bin_15_GM000712 or NP_bin_15_GM000860 or NP_bin_15_GM001158

15. Deoxyribokinase, EC 2.7.1.15
   ATP + Deoxyribose → 2-Deoxy-D-ribose 5-phosphate + ADP + H+  (cytosol)

16. Deoxyribose-phosphate aldolase, EC 4.1.2.4
   2-Deoxy-D-ribose 5-phosphate → Acetaldehyde + Glyceraldehyde 3-phosphate  (cytosol)
   Genes: NP_bin_15_GM001081

17. Aldehyde dehydrogenase (acetaldehyde, NADP), EC 1.2.1.-, 1.2.1.4, 1.2.1.5
   Acetaldehyde + H2O + NADP+ → Acetate + 2 H+ + NADPH  (cytosol)
   Genes: NP_bin_15_GM001434

18. Tagatose-bisphosphate aldolase, EC 4.1.2.40
   D-Tagatose 1,6-biphosphate ⇌ Dihydroxyacetone phosphate + Glyceraldehyde 3-phosphate  (cytosol)

19. Alkaline phosphatase, EC 3.1.3.1, 3.1.3.2
   Dihydroxyacetone phosphate + H2O → Dihydroxyacetone + Phosphate  (cytosol)
   Genes: NP_bin_15_GM001348

20. Dihydroxyacetone phosphotransferase, EC 2.7.1.121
   Dihydroxyacetone + Phosphoenolpyruvate → Dihydroxyacetone phosphate + Pyruvate  (cytosol)

21. Phosphopentomutase 2 (deoxyribose), EC 5.4.2.7
   2-Deoxy-D-ribose 1-phosphate ⇌ 2-Deoxy-D-ribose 5-phosphate  (cytosol)
   Genes: NP_bin_15_GM001082

22. D-fructose 1-phosphate phosphatase
   D-Fructose 1-phosphate + H2O → D-Fructose + Phosphate  (cytosol)
   Genes: NP_bin_15_GM000445

23. Glycolate oxidase
   Glycolate + Menaquinone 8 → Glyoxylate + Menaquinol 8  (cytosol)

24. Glucuronate isomerase (D-glucuronate), EC 5.3.1.12
   D-Glucuronate ⇌ D-Fructuronate  (cytosol)
   Genes: NP_bin_15_GM001188

25. Mannonate oxidoreductase, EC 1.1.1.57
   D-Mannonate + NAD+ ⇌ D-Fructuronate + H+ + NADH  (cytosol)
   Genes: NP_bin_15_GM001201

26. Hydroxypyruvate reductase (NADH), EC 1.1.1.26, 1.1.1.29, 1.1.1.81
   H+ + Hydroxypyruvate + NADH → (R)-Glycerate + NAD+  (cytosol)
   Genes: NP_bin_15_GM000441 or NP_bin_15_GM000889 or NP_bin_15_GM001216

27. Hydroxypyruvate reductase (NADPH), EC 1.1.1.79, 1.1.1.81
   H+ + Hydroxypyruvate + NADPH → (R)-Glycerate + NADP+  (cytosol)
   Genes: NP_bin_15_GM001216

28. B-galactosidase, EC 3.2.1.108, 3.2.1.23
   H2O + Lactose → D-Galactose + D-Glucose  (cytosol)
   Genes: NP_bin_15_GM000446 or NP_bin_15_GM001189

29. Galactokinase, EC 2.7.1.6
   ATP + D-Galactose ⇌ ADP + Alpha-D-Galactose 1-phosphate + H+  (cytosol)
   Genes: NP_bin_15_GM000762

30. Methylmalonyl-CoA decarboxylase, EC 4.1.1.41, 4.1.1.9
   H+ + (S)-Methylmalonyl-CoA → CO2 + Propanoyl-CoA  (cytosol)

31. Phosphate acetyltransferase, EC 2.3.1.222, 2.3.1.8
   Phosphate + Propanoyl-CoA → CoA + Propanoyl phosphate  (cytosol)

32. Propionate kinase, EC 2.7.2.15
   ADP + Propanoyl phosphate ⇌ ATP + Propionate (n-C3:0)  (cytosol)
   Genes: NP_bin_15_GM000290

33. D-mannonate hydrolyase, EC 4.2.1.8
   D-Mannonate → 2-Dehydro-3-deoxy-D-gluconate + H2O  (cytosol)
   Genes: NP_bin_15_GM001200

34. 2-dehydro-3-deoxygluconokinase, EC 2.7.1.178, 2.7.1.45
   2-Dehydro-3-deoxy-D-gluconate + ATP → 2-Dehydro-3-deoxy-D-gluconate 6-phosphate + ADP + H+  (cytosol)
   Genes: NP_bin_15_GM001186

35. 2-Oxobutanoate formate lyase, EC 2.3.1.54
   2-Oxobutanoate + CoA → Formate + Propanoyl-CoA  (cytosol)
   Genes: NP_bin_15_GM000855 or NP_bin_15_GM000856 or (NP_bin_15_GM000855 and NP_bin_15_GM000856)

36. Phosphofructokinase, EC 2.7.1.11, 2.7.1.144, 2.7.1.56
   ATP + D-Tagatose 6-phosphate → ADP + H+ + D-Tagatose 1,6-biphosphate  (cytosol)
   Genes: NP_bin_15_GM001766

37. Phosphomannomutase, EC 5.4.2.8
   D-Mannose 1-phosphate ⇌ D-Mannose 6-phosphate  (cytosol)
   Genes: NP_bin_15_GM001258

38. Mannose 6-phosphate phosphatase
   H2O + D-Mannose 6-phosphate → D-Mannose + Phosphate  (cytosol)
   Genes: NP_bin_15_GM000445

39. Phosphopentomutase, EC 5.4.2.2, 5.4.2.7
   Alpha-D-Ribose 1-phosphate ⇌ Alpha-D-Ribose 5-phosphate  (cytosol)
   Genes: NP_bin_15_GM001082

40. Ribose 5-phosphate phosphatase
   H2O + Alpha-D-Ribose 5-phosphate → Phosphate + D-Ribose  (cytosol)
   Genes: NP_bin_15_GM000445

41. L(+)-tartrate dehydratase, EC 4.2.1.32
   L-tartrate → H2O + Oxaloacetate  (cytosol)
   Genes: NP_bin_15_GM000708 or (NP_bin_15_GM000707 and NP_bin_15_GM000708)

42. Taurine dioxygenase, EC 1.14.11.17
   2-Oxoglutarate + O2 + Taurine → Aminoacetaldehyde + CO2 + H+ + Sulfite + Succinate  (cytosol)

43. UDPglucose 4-epimerase, EC 5.1.3.2
   UDPglucose ⇌ UDPgalactose  (cytosol)
   Genes: NP_bin_15_GM000619 or NP_bin_15_GM001380 or NP_bin_15_GM001694

44. Xylose isomerase, EC 5.3.1.5
   D-Xylose ⇌ D-Xylulose  (cytosol)
   Genes: NP_bin_15_GM000869

45. Xylulokinase, EC 2.7.1.17
   ATP + D-Xylulose → ADP + H+ + D-Xylulose 5-phosphate  (cytosol)
   Genes: NP_bin_15_GM000870

46. Amylomaltase (maltotriose), EC 2.4.1.25
   Maltose + Maltotriose → D-Glucose + Maltotetraose  (cytosol)
   Genes: NP_bin_15_GM001244

47. Amylomaltase (maltotetraose), EC 2.4.1.25
   Maltose + Maltotetraose → D-Glucose + Maltopentaose  (cytosol)
   Genes: NP_bin_15_GM001244

48. Amylomaltase (maltopentaose), EC 2.4.1.25
   Maltose + Maltopentaose → D-Glucose + Maltohexaose  (cytosol)
   Genes: NP_bin_15_GM001244

49. Amylomaltase (maltohexaose), EC 2.4.1.25
   Maltose + Maltohexaose → D-Glucose + Maltoheptaose  (cytosol)
   Genes: NP_bin_15_GM001244

50. Maltodextrin glucosidase (maltoheptaose), EC 3.2.1.20
   H2O + Maltoheptaose → D-Glucose + Maltohexaose  (cytosol)
   Genes: NP_bin_15_GM001347

51. Maltodextrin glucosidase (maltohexaose), EC 3.2.1.20
   H2O + Maltohexaose → D-Glucose + Maltopentaose  (cytosol)
   Genes: NP_bin_15_GM001347

52. Maltodextrin glucosidase (maltopentaose), EC 3.2.1.20, 3.2.1.74
   H2O + Maltopentaose → D-Glucose + Maltotetraose  (cytosol)
   Genes: NP_bin_15_GM001347

53. Maltodextrin glucosidase (maltotetraose)
   H2O + Maltotetraose → D-Glucose + Maltotriose  (cytosol)
   Genes: NP_bin_15_GM001347

54. Maltodextrin glucosidase (maltotriose), EC 3.2.1.20
   H2O + Maltotriose → D-Glucose + Maltose  (cytosol)
   Genes: NP_bin_15_GM001347

55. Phenylacetate-CoA ligase, EC 6.2.1.30
   ATP + CoA + Phenylacetic acid → AMP + Phenylacetyl-CoA + Diphosphate  (cytosol)
   Genes: NP_bin_15_GM000533 or NP_bin_15_GM000913

56. Phenylacetyl-CoA thioesterase
   H2O + Phenylacetyl-CoA → CoA + H+ + Phenylacetic acid  (cytosol)

Subsystem: Alternate Carbon Metabolism